A KEGG organism pathway
Organism: Rhodococcus sp. NJ-530 (Prokaryotes > Bacteria > Actinomycetota > Rhodococcus)
Projected from a reference pathway through KEGG orthologs, so not all of it need apply to this organism.
Only part of this genome's gene assignments is listed here.

Reaction sequence 1 (genes listed for only part of it):
(1) D-Galactose => alpha-D-Galactose. Reaction R10619.
(2) alpha-D-Galactose => alpha-D-Galactose 1-phosphate. ATP + alpha-D-Galactose <=> ADP + alpha-D-Galactose 1-phosphate (R01092, EC 2.7.1.6). Catalysed by galactokinase: galK (EHW12_27430).
(3) alpha-D-Galactose 1-phosphate + UDP-glucose <=> UDP-alpha-D-galactose + D-Glucose 1-phosphate. Reaction R00955.
(4) UDP-alpha-D-galactose <=> UDP-glucose. UDP-glucose <=> UDP-alpha-D-galactose (R00291, EC 5.1.3.2). Catalysed by UDP-glucose 4-epimerase: galE (EHW12_13725).

The pathway described above: Galactose metabolism - Rhodococcus sp. NJ-530
KEGG pathway rhon00052
Class: Metabolism > Carbohydrate metabolism

Modules complete in this genome:
Galactose degradation, Leloir pathway, galactose => alpha-D-glucose-1P (M00632)
UDP-Gal biosynthesis, Gal => UDP-Gal (M00554)
UDP-Galf biosynthesis, UDP-Glc => UDP-Galf (M01004)
